One subsystem of Tissue (WalhoutLab/eFPA), a genome-scale metabolic model of an organism or community that the file does not name: 23 reactions and 17 genes.

1. RC00291_I, EC 5.1.3.2
   UDPglucose <=> UDPgalactose  (cytosol)
   Genes: gale-1_I

2. RC00955_I, EC 2.7.7.12
   UDPglucose + alpha-D-Galactose 1-phosphate <=> D-Glucose 1-phosphate + UDPgalactose  (cytosol)
   Genes: ZK1058.3_I

3. RC00291_X, EC 5.1.3.2
   UDPglucose <=> UDPgalactose  (cytosol)
   Genes: gale-1_X

4. RC00955_X, EC 2.7.7.12
   UDPglucose + alpha-D-Galactose 1-phosphate <=> D-Glucose 1-phosphate + UDPgalactose  (cytosol)
   Genes: ZK1058.3_X

5. RC01100_I, EC 3.2.1.23
   H2O + Lactose => D-Glucose + D-Galactose  (cytosol)
   Genes: bgal-1_I

6. RC01092_I, EC 2.7.1.6
   ATP + D-Galactose => ADP + H+ + alpha-D-Galactose 1-phosphate  (cytosol)
   Genes: tag-96_I

7. RC01093_I, EC 1.1.1.21
   H+ + NADH + D-Galactose <=> NAD+ + Galactitol  (cytosol)
   Genes: Y39G8B.1_I

8. RC01095_I, EC 1.1.1.21
   H+ + NADPH + D-Galactose <=> NADP+ + Galactitol  (cytosol)
   Genes: Y39G8B.1_I

9. TCE5092_I
   Galactitol [cytosol] <=> Galactitol [extracellular space]
   Genes: ND

10. TCE5092_X
   Galactitol [cytosol] <=> Galactitol [extracellular space]
   Genes: ND

11. TCE5092_L
   Galactitol [cytosol] <=> Galactitol [extracellular space]
   Genes: ND

12. RC03634_I, EC 3.2.1.22
   H2O + Stachyose <=> D-Galactose + Raffinose  (cytosol)
   Genes: gana-1_I

13. RC01103_I, EC 3.2.1.22
   H2O + Raffinose => Sucrose + D-Galactose  (cytosol)
   Genes: gana-1_I

14. RC00801_I, EC 3.2.1.20
   H2O + Sucrose => D-Glucose + D-Fructose  (cytosol)
   Genes: aagr-1_I or aagr-2_I

15. RC01100_X, EC 3.2.1.23
   H2O + Lactose => D-Glucose + D-Galactose  (cytosol)
   Genes: bgal-1_X

16. RC01092_X, EC 2.7.1.6
   ATP + D-Galactose => ADP + H+ + alpha-D-Galactose 1-phosphate  (cytosol)
   Genes: tag-96_X

17. RC01093_X, EC 1.1.1.21
   H+ + NADH + D-Galactose <=> NAD+ + Galactitol  (cytosol)
   Genes: Y39G8B.1_X

18. RC01095_X, EC 1.1.1.21
   H+ + NADPH + D-Galactose <=> NADP+ + Galactitol  (cytosol)
   Genes: Y39G8B.1_X

19. RC03634_X, EC 3.2.1.22
   H2O + Stachyose <=> D-Galactose + Raffinose  (cytosol)
   Genes: gana-1_X

20. RC01103_X, EC 3.2.1.22
   H2O + Raffinose => Sucrose + D-Galactose  (cytosol)
   Genes: gana-1_X

21. RC00801_X, EC 3.2.1.20
   H2O + Sucrose => D-Glucose + D-Fructose  (cytosol)
   Genes: aagr-1_X or aagr-2_X

22. RC01101_I, EC 3.2.1.22
   H2O + Melibiose => D-Glucose + D-Galactose  (cytosol)
   Genes: gana-1_I

23. RC01101_X, EC 3.2.1.22
   H2O + Melibiose => D-Glucose + D-Galactose  (cytosol)
   Genes: gana-1_X

Subsystem: Galactose metabolism